# Quorum sensing - Agrobacterium sp. RAC06
KEGG pathway agc02024
Organism: Agrobacterium sp. RAC06 (Prokaryotes > Bacteria > Alphaproteobacteria > Agrobacterium)
Projected from a reference pathway through KEGG orthologs, so not all of it need apply to this organism.
Class: Cellular Processes > Cellular community - prokaryotes

Interactions and regulation (reference wiring, genes placed by orthology):
  Key: -> activation, -| inhibition, => induced expression, =| repressed expression, --- binding, -+- dissociation, ..> indirect effect, -/- lost interaction, ... state change.
  BSY240_3502 [qseC] -> BSY240_3503 [qseB] (phosphorylation)
  BSY240_834 [bjaI] is linked to BSY240_835 [bjaR1] via N-(4-Coumaroyl)-L-homoserine lactone
  BSY240_835 [bjaR1] => BSY240_834 [bjaI]
  BSY240_4768 [traI] is linked to BSY240_4757 [traR] via N-(3-Oxooctanoyl)homoserine lactone
  BSY240_4757 [traR] => BSY240_4768 [traI]; trbB group (trbB, trbJ, trbL, trbG, BSY240_4766 [trbC], BSY240_4765 [trbD], BSY240_4764 [trbE], BSY240_4761 [trbF], BSY240_4759 [trbH], BSY240_4758 [trbI])
  BSY240_2373 [crp] => BSY240_735 [zur]

Genes:
  hfq (BSY240_674): RNA chaperone Hfq [K03666]
  BSY240_341: 3-deoxy-7-phosphoheptulonate synthase [K01626; EC 2.5.1.54]
  BSY240_288: phenazine biosynthesis, PhzF family protein [K06998; EC 5.3.3.17]
  BSY240_4024: phenazine biosynthesis, PhzF family protein [K06998; EC 5.3.3.17]
  BSY240_3502: HAMP domain protein [K07645; EC 2.7.13.3]
  BSY240_3503: hypothetical protein [K07666]
  BSY240_3047: bacterial regulatory s, luxR family protein [K07782]
  lsrG (BSY240_3527): autoinducer 2-degrading lsrG domain protein [K11530; EC 5.3.1.32]
  BSY240_834: autoinducer synthetase family protein [K18096; EC 2.3.1.228, 2.3.1.229, 2.3.1.-]
  BSY240_835: bacterial regulatory s, luxR family protein [K18098]
  BSY240_4768: autoinducer synthetase family protein [K22955; EC 2.3.1.184]
  BSY240_4757: bacterial regulatory s, luxR family protein [K19732]
  trbB (BSY240_4767): P-type conjugative transfer ATPase TrbB [K20527; EC 7.4.2.8]
  BSY240_4766: trbC/VIRB2 family protein [K20528]
  BSY240_4765: type IV secretory pathway, VirB3-like family protein [K20529]
  BSY240_4764: cagE, TrbE, VirB, component of type IV transporter system family protein [K20530; EC 7.4.2.8]
  trbJ (BSY240_4763): P-type conjugative transfer protein TrbJ [K20266]
  trbL (BSY240_4762): P-type conjugative transfer protein TrbL [K07344]
  BSY240_4761: virB8 family protein [K20531]
  trbG (BSY240_4760): P-type conjugative transfer protein TrbG [K20532]
  BSY240_4759: conjugal transfer TrbH family protein [K20267]
  BSY240_4758: bacterial conjugation TrbI-like family protein [K20533]
  BSY240_157: bacterial extracellular solute-binding family protein [K02055]
  BSY240_2030: bacterial extracellular solute-binding family protein [K02055]
  BSY240_3695: Tat (twin-arginine translocation) pathway signal sequence domain protein [K02055]
  BSY240_3778: bacterial extracellular solute-binding family protein [K02055]
  BSY240_3858: bacterial extracellular solute-binding family protein [K02055]
  BSY240_4653: bacterial extracellular solute-binding family protein [K02055]
  BSY240_4726: bacterial extracellular solute-binding family protein [K02055]
  BSY240_155: binding--dependent transport system inner membrane component family protein [K02053]
  BSY240_2028: binding--dependent transport system inner membrane component family protein [K02053]
  BSY240_3697: binding--dependent transport system inner membrane component family protein [K02053]
  BSY240_3783: binding--dependent transport system inner membrane component family protein [K02053]
  BSY240_3855: binding--dependent transport system inner membrane component family protein [K02053]
  BSY240_4654: binding--dependent transport system inner membrane component family protein [K02053]
  BSY240_4655: binding--dependent transport system inner membrane component family protein [K02053]
  BSY240_4728: binding--dependent transport system inner membrane component family protein [K02053]
  BSY240_156: binding--dependent transport system inner membrane component family protein [K02054]
  BSY240_2029: binding--dependent transport system inner membrane component family protein [K02054]
  BSY240_3696: binding--dependent transport system inner membrane component family protein [K02054]
  BSY240_3782: binding--dependent transport system inner membrane component family protein [K02054]
  BSY240_3856: binding--dependent transport system inner membrane component family protein [K02054]
  BSY240_4727: binding--dependent transport system inner membrane component family protein [K02054]
  BSY240_154: polyamine ABC transporter, ATP-binding family protein [K02052]
  BSY240_2027: ABC transporter family protein [K02052]
  BSY240_3694: ABC transporter family protein [K02052]
  BSY240_3781: ABC transporter family protein [K02052]
  BSY240_3857: ABC transporter family protein [K02052]
  BSY240_4656: ABC transporter family protein [K02052]
  BSY240_4729: ABC transporter family protein [K02052]
  BSY240_129: receptor ligand binding region family protein [K01999]
  BSY240_3588: Tat (twin-arginine translocation) pathway signal sequence domain protein [K01999]
  BSY240_3592: TAT (twin-arginine translocation) pathway signal sequence family protein [K01999]
  BSY240_4133: ABC transporter, substrate binding protein [K01999]
  BSY240_422: receptor ligand binding region family protein [K01999]
  BSY240_4252: receptor ligand binding region family protein [K01999]
  BSY240_135: branched-chain amino acid transport system / permease component family protein [K01997]
  BSY240_3585: branched-chain amino acid transport system / permease component family protein [K01997]
  BSY240_4128: branched-chain amino acid transport system / permease component family protein [K01997]
  BSY240_136: branched-chain amino acid transport system / permease component family protein [K01998]
  BSY240_3584: branched-chain amino acid transport system / permease component family protein [K01998]
  BSY240_4129: branched-chain amino acid transport system / permease component family protein [K01998]
  BSY240_133: ABC transporter family protein [K01995]
  BSY240_3587: ABC transporter family protein [K01995]
  BSY240_4130: ABC transporter family protein [K01995]
  BSY240_134: ABC transporter family protein [K01996]
  BSY240_3586: ABC transporter family protein [K01996]
  BSY240_4131: ABC transporter family protein [K01996]
  BSY240_2356: AMP-binding enzyme family protein [K01897; EC 6.2.1.3]
  BSY240_4188: AMP-binding enzyme family protein [K01897; EC 6.2.1.3]
  BSY240_2363: response regulator [K13815]
  BSY240_2373: crp-like helix-turn-helix domain protein [K10914]
  BSY240_735: ferric uptake regulator family protein [K09823]
  BSY240_2194: GTP cyclohydrolase II family protein [K01497; EC 3.5.4.25]
  ribD (BSY240_1159): riboflavin biosynthesis protein RibD [K11752; EC 3.5.4.26, 1.1.1.193]
  BSY240_2198: hypothetical protein [K11752; EC 3.5.4.26, 1.1.1.193]
  BSY240_4342: hypothetical protein [K09936]
  BSY240_4343: hypothetical protein [K09936]
  BSY240_350: autoinducer synthetase family protein [K22968; EC 2.3.1.184]
  BSY240_1336: bacterial extracellular solute-binding s, 5 Middle family protein [K15580]
  BSY240_1337: binding--dependent transport system inner membrane component family protein [K15581]
  BSY240_1338: binding--dependent transport system inner membrane component family protein [K15582]
  nikE (BSY240_1339): nickel import ATP-binding protein NikE [K10823, K15583]
  BSY240_2785: bacterial extracellular solute-binding s, 5 Middle family protein [K02035]
  BSY240_3279: bacterial extracellular solute-binding s, 5 Middle family protein [K02035]
  BSY240_3299: bacterial extracellular solute-binding s, 5 Middle family protein [K02035]
  BSY240_3332: bacterial extracellular solute-binding s, 5 Middle family protein [K02035]
  BSY240_3531: bacterial extracellular solute-binding s, 5 Middle family protein [K02035]
  BSY240_3536: bacterial extracellular solute-binding s, 5 Middle family protein [K02035]
  BSY240_3575: bacterial extracellular solute-binding s, 5 Middle family protein [K02035]
  BSY240_3838: bacterial extracellular solute-binding s, 5 Middle family protein [K02035]
  BSY240_3895: bacterial extracellular solute-binding s, 5 Middle family protein [K02035]
  BSY240_580: bacterial extracellular solute-binding s, 5 Middle family protein [K02035]
  BSY240_2784: binding--dependent transport system inner membrane component family protein [K02033]
  BSY240_3280: binding--dependent transport system inner membrane component family protein [K02033]
  BSY240_3298: binding--dependent transport system inner membrane component family protein [K02033]
  BSY240_3333: binding--dependent transport system inner membrane component family protein [K02033]
  BSY240_3535: binding--dependent transport system inner membrane component family protein [K02033]
  BSY240_3574: binding--dependent transport system inner membrane component family protein [K02033]
  BSY240_3837: binding--dependent transport system inner membrane component family protein [K02033]
  BSY240_3896: binding--dependent transport system inner membrane component family protein [K02033]
  BSY240_2783: binding--dependent transport system inner membrane component family protein [K02034]
  BSY240_3281: binding--dependent transport system inner membrane component family protein [K02034]
  BSY240_3297: binding--dependent transport system inner membrane component family protein [K02034]
  BSY240_3334: binding--dependent transport system inner membrane component family protein [K02031]
  BSY240_3534: binding--dependent transport system inner membrane component family protein [K02034]
  BSY240_3573: binding--dependent transport system inner membrane component family protein [K02034]
  BSY240_3836: binding--dependent transport system inner membrane component family protein [K02034]
  BSY240_3897: binding--dependent transport system inner membrane component family protein [K02034]
  nikE (BSY240_2782): nickel import ATP-binding protein NikE [K02031]
  BSY240_3271: ABC transporter family protein [K02031]
  BSY240_3283: hypothetical protein [K02031]
  nikE (BSY240_3301): nickel import ATP-binding protein NikE [K02031]
  BSY240_3533: hypothetical protein [K02031]
  BSY240_3572: ABC transporter family protein [K02031]
  nikE (BSY240_3840): nickel import ATP-binding protein NikE [K02031]
  BSY240_3899: ABC transporter family protein [K02031]
  BSY240_3284: hypothetical protein [K02032]
  BSY240_3335: ABC transporter family protein [K02032]
  yidC (BSY240_2378): membrane protein insertase [K03217]
  secD (BSY240_2019): export membrane protein SecD [K12257]
  secD (BSY240_862): export membrane protein SecD [K12257]
  secE (BSY240_1003): preprotein translocase, SecE subunit [K03073]
  secG (BSY240_709): preprotein translocase, SecG subunit [K03075]
  secY (BSY240_969): preprotein translocase, SecY subunit [K03076]
  yajC (BSY240_863): preprotein translocase, YajC subunit [K03210]
  secA (BSY240_3238): preprotein translocase, SecA subunit [K03070; EC 7.4.2.8]
  ftsY (BSY240_2917): signal recognition particle-docking protein FtsY [K03110]
  secB (BSY240_2863): protein-export chaperone SecB [K03071]
  ffh (BSY240_2926): signal recognition particle protein [K03106; EC 3.6.5.4]
  BSY240_2207: repeat domain protein
  BSY240_3547: cyclic nucleotide-binding domain protein
